AGORA2 Escherichia coli O111 H11 str CVM9534: Biotin metabolism
Organism: Escherichia coli O111 H11 str CVM9534
17 reactions and 9 genes.

- L-alanine + H+ + Pimeloyl-CoA ⇌ 8-Amino-7-oxononanoate + CO2 + CoA in the cytosol. 8-amino-7-oxononanoate synthase (EC 2.3.1.47), no gene assigned.
- 8-Amino-7-oxononanoate + S-Adenosyl-L-methionine ⇌ S-Adenosyl-4-methylthio-2-oxobutanoate + 7,8-Diaminononanoate in the cytosol. adenosylmethionine-8-amino-7-oxononanoate transaminase (EC 2.6.1.62), encoded by 1165946.3.314.peg.
- ATP + CO2 + 7,8-Diaminononanoate → ADP + Dethiobiotin + 3 H+ + phosphate in the cytosol. dethiobiotin synthase (EC 6.3.3.3), encoded by 1165946.3.318.peg or 1165946.3.4149.peg.
- S-Adenosyl-L-methionine + Dethiobiotin + Sulfur → Biotin + 5-Deoxyadenosine + H+ + L-methionine in the cytosol. Biotin synthase (EC 2.8.1.6), encoded by 1165946.3.315.peg.
- d-biotin d-sulfoxide + H+ + NADH → Biotin + H2O + NAD+ in the cytosol. Biotin sulfoxide reductase (EC 1.-.-.-), encoded by BE43_RS21765.
- d-biotin d-sulfoxide + H+ + NADPH → Biotin + H2O + NADP+ in the cytosol. Biotin sulfoxide reductase (EC 1.-.-.-), encoded by BE43_RS21765.
- Holocarboxylase (biotin covalent bound to Lys residue of apoC) + ATP + Bicarbonate → ADP + Carboxybiotin-carboxyl-carrier protein + H+ + phosphate in the cytosol. biotin-carboxyl-carrier-protein:carbon-dioxide ligase (ADP-forming), encoded by BE43_RS07520 and unknown gene and BE43_RS04135 and BE43_RS04130.
- S-Adenosyl-L-methionine + Malonyl-CoA → S-Adenosyl-L-homocysteine + Malonyl-CoA methyl ester in the cytosol. Malonyl-CoA methyltransferase BioC (EC 2.1.1.197), no gene assigned.
- H+ + Malonyl-[acyl-carrier protein] + Malonyl-CoA methyl ester → 3-ketoglutaryl-ACP methyl ester + CO2 + CoA in the cytosol. Malonyl-CoA condensation catalyzed by FabH, no gene assigned.
- 3-ketoglutaryl-ACP methyl ester + H+ + NADPH → 3-hydroxyglutaryl-ACP methyl ester + NADP+ in the cytosol. 3-ketoacyl-ACP-reductase (FabG), no gene assigned.
- 3-hydroxyglutaryl-ACP methyl ester → Enoylglutaryl-ACP methyl ester + H2O in the cytosol. 3-hydroxyacyl-ACP-dehydratase (FabZ), no gene assigned.
- Enoylglutaryl-ACP methyl ester + H+ + NADPH → Glutaryl-ACP methyl ester + NADP+ in the cytosol. Enoyl-ACP-reductase (FabI), no gene assigned.
- Glutaryl-ACP methyl ester + H+ + Malonyl-[acyl-carrier protein] → 3-ketopimeloyl-ACP methyl ester + acyl carrier protein + CO2 in the cytosol. Glutaryl-ACP condensation catalyzed by FabB or FabF, no gene assigned.
- 3-ketopimeloyl-ACP methyl ester + H+ + NADPH → 3-hydroxypimeloyl-ACP methyl ester + NADP+ in the cytosol. 3-ketoacyl-ACP-reductase (FabG), no gene assigned.
- 3-hydroxypimeloyl-ACP methyl ester → Enoylpimeloyl-ACP methyl ester + H2O in the cytosol. 3-hydroxyacyl-ACP-dehydratase (FabZ), no gene assigned.
- Enoylpimeloyl-ACP methyl ester + H+ + NADPH → NADP+ + Pimeloyl-ACP methyl ester in the cytosol. Enoyl-ACP-reductase (FabI), no gene assigned.
- H2O + Pimeloyl-ACP methyl ester → H+ + methanol + Pimeloyl-ACP in the cytosol. Cleavage of ester from pimeloyl-ACP methyl ester (BioH) (EC 3.1.1.85), encoded by 1165946.3.4759_4.peg.